One subsystem of AGORA2 Salmonella enterica subsp enterica serovar Agona str SH10GFN094, a genome-scale metabolic model of Salmonella enterica subsp enterica serovar Agona str SH10GFN094, version 2.01: 206 reactions and 68 genes (part 1 of 2).

1. 2-Acyl-1-(1-alkenyl)-sn-glycero-3-phosphate hydrolase
   2-Acyl-1-(1-Alkenyl)-Sn-Glycero-3-Phosphate + Water ⇌ 1-Alkenyl-2-acylglycerol + 2 proton + hydrogenphosphate  (cytosol)
   Genes: WP_000830109.1

2. CDPcholine:1-alkenyl-2-acylglycerol cholinephosphotransferase
   1-Alkenyl-2-acylglycerol + CDPcholine ⇌ Choline plasmalogen + CMP + proton  (cytosol)
   Genes: WP_000040012.1

3. 1-Alkyl-2-acylglycerol: choline phosphotransferase
   1-alkyl 2-acylglycerol + CDPcholine ⇌ 1-alkyl 2-acylglycerol 3-phosphocholine + CMP + Water + proton  (cytosol)
   Genes: WP_000052221.1

4. Acetyl-CoA:1-alkyl-sn-glycero-3-phosphate 2-O-acetyltransferase
   1-alkyl-sn-glycerol 3-phosphate(1-) + Acetyl-CoA + proton ⇌ 2-Acetyl-1-alkyl-sn-glycero-3-phosphate + Coenzyme A  (cytosol)
   Genes: WP_001263885.1 or F515_RS40785

5. 14-methyl-hexa-decanoyl-ACP[acyl-carrier-protein] transferase, EC 2.3.1.180
   14-methyl-hexa-decanoyl-ACP + Coenzyme A ⇌ acyl carrier protein + fa12coa,Anteiso-C17:0 CoA Anteisoheptadecanoyl-CoA  (cytosol)
   Genes: F515_RS40245

6. 2-methylbutanoyl-CoA[acyl-carrier-protein] transferase, EC 2.3.1.180
   2-methylbutanoyl-CoA(4-) + acyl carrier protein ⇌ 2-methylbutanoyl-ACP,2-methylbutyryl-ACP + Coenzyme A  (cytosol)
   Genes: F515_RS40245

7. 12-methyl-tetra-decanoyl-ACP[acyl-carrier-protein] transferase, EC 2.3.1.180
   12-methyl-tetra-decanoyl-ACP + Coenzyme A ⇌ acyl carrier protein + fa4coa,Anteiso-C15:0 CoA Anteisopentadecanoyl-CoA  (cytosol)
   Genes: F515_RS40245

8. 2-methylpropionyl-CoA[acyl-carrier-protein] transferase, EC 2.3.1.180
   acyl carrier protein + isobutyryl-CoA(4-) ⇌ 2-methylpropionyl-ACP,isobutyryl-ACP + Coenzyme A  (cytosol)
   Genes: F515_RS40245

9. 14-methyl-pentadecanoyl-ACP[acyl-carrier-protein] transferase, EC 2.3.1.180
   14-methyl-pentadecanoyl-ACP + Coenzyme A ⇌ acyl carrier protein + fa6coa,Iso-C16:0 CoA Isohexadecanoyl-CoA  (cytosol)
   Genes: F515_RS40245

10. 15-methyl-hexa-decanoyl-ACP[acyl-carrier-protein] transferase, EC 2.3.1.180
   15-methyl-hexa-decanoyl-ACP + Coenzyme A ⇌ acyl carrier protein + fa11coa, Iso-C17:0 CoA Isoheptadecanoyl-CoA  (cytosol)
   Genes: F515_RS40245

11. 13-methyl-tetra-decanoyl-ACP[acyl-carrier-protein] transferase, EC 2.3.1.180
   13-methyl-tetra-decanoyl-ACP + Coenzyme A ⇌ acyl carrier protein + fa3coa,Iso-C15:0 CoA Isopentadecanoyl-CoA  (cytosol)
   Genes: F515_RS40245

12. 12-methyl-tridecanoyl-ACP[acyl-carrier-protein] transferase, EC 2.3.1.180
   12-methyl-tridecanoyl-ACP + Coenzyme A ⇌ acyl carrier protein + fa1coa,Iso-C14:0 CoA Isotetradecanoyl-CoA  (cytosol)
   Genes: F515_RS40245

13. 3-methylbutanoyl-CoA[acyl-carrier-protein] transferase, EC 2.3.1.180
   acyl carrier protein + Isovaleryl-CoA ⇌ 3-methylbutanoyl-ACP,isovaleryl-ACP + Coenzyme A  (cytosol)
   Genes: F515_RS40245

14. hexadecanoyl-ACP[acyl-carrier-protein] transferase, EC 2.3.1.180
   Coenzyme A + Palmitoyl-ACP (n-C16:0ACP) ⇌ acyl carrier protein + Palmitoyl-CoA (n-C16:0CoA)  (cytosol)
   Genes: F515_RS40245

15. stearyl-ACP[acyl-carrier-protein] transferase, EC 2.3.1.180
   Coenzyme A + Octadecanoyl-ACP (n-C18:0ACP) ⇌ acyl carrier protein + Stearoyl-CoA (n-C18:0CoA)  (cytosol)
   Genes: F515_RS40245

16. tetradecanoyl-ACP[acyl-carrier-protein] transferase, EC 2.3.1.180
   Coenzyme A + Myristoyl-ACP (n-C14:0ACP) ⇌ acyl carrier protein + Tetradecanoyl-CoA (n-C14:0CoA)  (cytosol)
   Genes: F515_RS40245

17. myristoyl-1-acylglycerol-3-phosphate O-acyltransferase, EC 2.3.1.51
   1-tetradecanoyl-sn-glycerol 3-phosphate + Tetradecanoyl-CoA (n-C14:0CoA) → Coenzyme A + 1,2-ditetradecanoyl-sn-glycerol 3-phosphate  (cytosol)
   Genes: F515_RS33580 or WP_000965730.1

18. CDP-diacylglycerol synthetase (n-C14:0), EC 2.7.7.41
   CTP + proton + 1,2-ditetradecanoyl-sn-glycerol 3-phosphate → CDP-1,2-ditetradecanoylglycerol + Diphosphate  (cytosol)
   Genes: WP_000922422.1 or F515_RS31425

19. CDP-Diacylglycerol pyrophostatase (n-C14:0), EC 3.6.1.26
   CDP-1,2-ditetradecanoylglycerol + Water → CMP + 2 proton + 1,2-ditetradecanoyl-sn-glycerol 3-phosphate  (cytosol)
   Genes: F515_RS28380 or WP_000750756.1

20. Phosphatidylglycerol synthase (n-C14:0), EC 2.7.8.5
   CDP-1,2-ditetradecanoylglycerol + Glycerol 3-phosphate → CMP + proton + Phosphatidylglycerophosphate (ditetradecanoyl, n-C14:0)  (cytosol)
   Genes: F515_RS43935 or WP_001160192.1

21. phosphatidylglycerol phosphate phosphatase (n-C14:0), EC 3.1.3.27
   Water + Phosphatidylglycerophosphate (ditetradecanoyl, n-C14:0) → Phosphatidylglycerol (ditetradecanoyl, n-C14:0) + hydrogenphosphate  (cytosol)
   Genes: (F515_RS33000 or WP_000154063.1) or (F515_RS42825 or WP_000948651.1)

22. myristoyl-cardiolipin synthase, EC 2.7.8.-
   2 Phosphatidylglycerol (ditetradecanoyl, n-C14:0) ⇌ cardiolipin (tetratetradecanoyl, n-C14:0) + Glycerol  (cytosol)
   Genes: F515_RS27950 or F515_RS42965

23. palmitoyl-cardiolipin synthase, EC 2.7.8.-
   2 Phosphatidylglycerol (dihexadecanoyl, n-C16:0) ⇌ cardiolipin (tetrahexadecanoyl, n-C16:0) + Glycerol  (cytosol)
   Genes: F515_RS27950 or F515_RS42965

24. stearoyl-cardiolipin synthase, EC 2.7.8.-
   2 Phosphatidylglycerol (dioctadecanoyl, n-C18:0) ⇌ cardiolipin (tetraoctadecanoyl, n-C18:0) + Glycerol  (cytosol)
   Genes: F515_RS27950 or F515_RS42965

25. anteisopentadecanoyl-cardiolipin synthase, EC 2.7.8.-
   2 Phosphatidylglycerol (12-methyl-tetradecanoyl, anteiso-C15) ⇌ cardiolipin (12-methyl-tetradecanoyl, anteiso-C15) + Glycerol  (cytosol)
   Genes: F515_RS27950 or F515_RS42965

26. anteisoheptadecanoyl-cardiolipin synthase, EC 2.7.8.-
   2 Phosphatidylglycerol (14-methyl-hexadecanoyl, anteiso-C17) ⇌ cardiolipin (14-methyl-hexadecanoyl, anteiso-C17) + Glycerol  (cytosol)
   Genes: F515_RS27950 or F515_RS42965

27. isotetradecanoyl-cardiolipin synthase, EC 2.7.8.-
   2 Phosphatidylglycerol (12-methyltridecanoyl, iso-C14) ⇌ cardiolipin (12-methyl-tridecanoyl, iso-C14) + Glycerol  (cytosol)
   Genes: F515_RS27950 or F515_RS42965

28. isopentadecanoyl-cardiolipin synthase, EC 2.7.8.-
   2 Phosphatidylglycerol (13-methyltetradecanoyl, iso-C15) ⇌ cardiolipin (13-methyl-tetradecanoyl, iso-C15) + Glycerol  (cytosol)
   Genes: F515_RS42965 or F515_RS27950

29. isohexadecanoyl-cardiolipin synthase, EC 2.7.8.-
   2 Phosphatidylglycerol (14-methylpentadecanoyl, iso-C16) ⇌ cardiolipin (14-methyl-pentadecanoyl, iso-C16) + Glycerol  (cytosol)
   Genes: F515_RS42965 or F515_RS27950

30. isoheptadecanoyl-cardiolipin synthase, EC 2.7.8.-
   2 Phosphatidylglycerol (15-methyl-hexadecanoyl, iso-C17) ⇌ cardiolipin (15-methyl-hexadecanoyl, iso-C17) + Glycerol  (cytosol)
   Genes: F515_RS42965 or F515_RS27950

31. Glycerol dehydrogenase, EC 1.1.1.6
   Glycerol + Nicotinamide adenine dinucleotide → glycerone + proton + Nicotinamide adenine dinucleotide - reduced  (cytosol)
   Genes: (WP_000374043.1 or F515_RS37410 or F515_RS45020 or WP_000258843.1 or F515_RS32155) or (F515_RS45020 or F515_RS32155 or WP_000258843.1 or F515_RS37410 or WP_000374043.1)

32. Glycerol Kinase, EC 2.7.1.30
   ATP + Glycerol → ADP + Glycerol 3-phosphate + proton  (cytosol)
   Genes: F515_RS28485 or WP_000136808.1

33. glycerol-3-phosphate acyltransferase (C12:0), EC 2.3.1.15
   Dodecanoyl-ACP (n-C12:0ACP) + Glycerol 3-phosphate → 1-acyl-sn-glycerol 3-phosphate(2-) + acyl carrier protein  (cytosol)
   Genes: (WP_001272784.1 or F515_RS25835) or (F515_RS46085 and F515_RS40235)

34. 1-tetradecanoyl-sn-glycerol 3-phosphate O-acyltransferase (n-C12:0), EC 2.3.1.51
   1-acyl-sn-glycerol 3-phosphate(2-) + Dodecanoyl-ACP (n-C12:0ACP) → acyl carrier protein + 1,2-didodecanoyl-sn-glycerol 3-phosphate  (cytosol)
   Genes: WP_000965730.1 or F515_RS33580

35. CDP-diacylglycerol synthetase (n-C12:0), EC 2.7.7.41
   CTP + proton + 1,2-didodecanoyl-sn-glycerol 3-phosphate → CDP-1,2-didodecanoylglycerol + Diphosphate  (cytosol)
   Genes: WP_000922422.1 or F515_RS31425

36. CDP-Diacylglycerol pyrophostatase (n-C12:0), EC 3.6.1.26
   CDP-1,2-didodecanoylglycerol + Water → CMP + 2 proton + 1,2-didodecanoyl-sn-glycerol 3-phosphate  (cytosol)
   Genes: WP_000750756.1 or F515_RS28380

37. Phosphatidylglycerol synthase (n-C12:0), EC 2.7.8.5
   CDP-1,2-didodecanoylglycerol + Glycerol 3-phosphate → CMP + proton + Phosphatidylglycerophosphate (didodecanoyl, n-C12:0)  (cytosol)
   Genes: F515_RS43935 or WP_001160192.1

38. phosphatidylglycerol phosphate phosphatase (n-C14:0), EC 3.1.3.27
   Water + Phosphatidylglycerophosphate (didodecanoyl, n-C12:0) → Phosphatidylglycerol (didodecanoyl, n-C12:0) + hydrogenphosphate  (cytosol)
   Genes: (F515_RS33000 or WP_000154063.1) or (F515_RS42825 or WP_000948651.1)

39. Phosphatidylserine syntase (n-C12:0), EC 2.7.8.8
   CDP-1,2-didodecanoylglycerol + L-serine → CMP + proton + phosphatidylserine (didodecanoyl, n-C12:0)  (cytosol)
   Genes: F515_RS38170

40. Phosphatidylserine decarboxylase (n-C12:0), EC 4.1.1.65
   proton + phosphatidylserine (didodecanoyl, n-C12:0) → Carbon dioxide + phosphatidylethanolamine (didodecanoyl, n-C12:0)  (cytosol)
   Genes: F515_RS29835

41. Lysophospholipase L1 (2-acylglycerophosphotidate, n-C12:0), EC 3.1.1.5
   1-acyl-sn-glycerol 3-phosphate(2-) + Water → laurate + Glycerol 3-phosphate + proton  (cytosol)
   Genes: WP_000487685.1 or F515_RS28740

42. glycerol-3-phosphate acyltransferase (C14:0), EC 2.3.1.15
   Glycerol 3-phosphate + Myristoyl-ACP (n-C14:0ACP) → 1-tetradecanoyl-sn-glycerol 3-phosphate + acyl carrier protein  (cytosol)
   Genes: (F515_RS25835 or WP_001272784.1) or (F515_RS46085 and F515_RS40235)

43. 1-tetradecanoyl-sn-glycerol 3-phosphate O-acyltransferase (n-C14:0), EC 2.3.1.51
   1-tetradecanoyl-sn-glycerol 3-phosphate + Myristoyl-ACP (n-C14:0ACP) → acyl carrier protein + 1,2-ditetradecanoyl-sn-glycerol 3-phosphate  (cytosol)
   Genes: F515_RS33580 or WP_000965730.1

44. Lysophospholipase L1 (2-acylglycerophosphotidate, n-C14:0), EC 3.1.1.5
   1-tetradecanoyl-sn-glycerol 3-phosphate + Water → Glycerol 3-phosphate + proton + tetradecanoate (n-C14:0)  (cytosol)
   Genes: WP_000487685.1 or F515_RS28740

45. glycerol-3-phosphate acyltransferase (C14:1), EC 2.3.1.15
   Glycerol 3-phosphate + cis-tetradec-7-enoyl-[acyl-carrier protein] (n-C14:1) → 1-tetradec-7-enoyl-sn-glycerol 3-phosphate + acyl carrier protein  (cytosol)
   Genes: (F515_RS25835 or WP_001272784.1) or (F515_RS40235 and F515_RS46085)

46. 1-tetradec-7-enoyl-sn-glycerol 3-phosphate O-acyltransferase (n-C14:1), EC 2.3.1.51
   1-tetradec-7-enoyl-sn-glycerol 3-phosphate + cis-tetradec-7-enoyl-[acyl-carrier protein] (n-C14:1) → acyl carrier protein + 1,2-ditetradec-7-enoyl-sn-glycerol 3-phosphate  (cytosol)
   Genes: WP_000965730.1 or F515_RS33580

47. CDP-diacylglycerol synthetase (n-C14:1), EC 2.7.7.41
   CTP + proton + 1,2-ditetradec-7-enoyl-sn-glycerol 3-phosphate → CDP-1,2-ditetradec-7-enoylglycerol + Diphosphate  (cytosol)
   Genes: WP_000922422.1 or F515_RS31425

48. CDP-Diacylglycerol pyrophostatase (n-C14:1), EC 3.6.1.26
   CDP-1,2-ditetradec-7-enoylglycerol + Water → CMP + 2 proton + 1,2-ditetradec-7-enoyl-sn-glycerol 3-phosphate  (cytosol)
   Genes: WP_000750756.1 or F515_RS28380

49. Phosphatidylglycerol synthase (n-C14:1), EC 2.7.8.5
   CDP-1,2-ditetradec-7-enoylglycerol + Glycerol 3-phosphate → CMP + proton + Phosphatidylglycerophosphate (ditetradec-7-enoyl, n-C14:1)  (cytosol)
   Genes: F515_RS43935 or WP_001160192.1

50. phosphatidylglycerol phosphate phosphatase (n-C14:1), EC 3.1.3.27
   Water + Phosphatidylglycerophosphate (ditetradec-7-enoyl, n-C14:1) → Phosphatidylglycerol (ditetradec-7-enoyl, n-C14:1) + hydrogenphosphate  (cytosol)
   Genes: (WP_000154063.1 or F515_RS33000) or (WP_000948651.1 or F515_RS42825)

51. Phosphatidylserine syntase (n-C14:1), EC 2.7.8.8
   CDP-1,2-ditetradec-7-enoylglycerol + L-serine → CMP + proton + phosphatidylserine (ditetradec-7-enoyl, n-C14:1)  (cytosol)
   Genes: F515_RS38170

52. Phosphatidylserine decarboxylase (n-C14:1), EC 4.1.1.65
   proton + phosphatidylserine (ditetradec-7-enoyl, n-C14:1) → Carbon dioxide + phosphatidylethanolamine (ditetradec-7-enoyl, n-C14:1)  (cytosol)
   Genes: F515_RS29835

53. Lysophospholipase L1 (2-acylglycerophosphotidate, n-C14:1), EC 3.1.1.5
   1-tetradec-7-enoyl-sn-glycerol 3-phosphate + Water → Glycerol 3-phosphate + proton + tetradecenoate (n-C14:1)  (cytosol)
   Genes: F515_RS28740 or WP_000487685.1

54. glycerol-3-phosphate acyltransferase (C16:0), EC 2.3.1.15
   Glycerol 3-phosphate + Palmitoyl-ACP (n-C16:0ACP) → 1-hexadecanoyl-sn-glycerol 3-phosphate + acyl carrier protein  (cytosol)
   Genes: (F515_RS25835 or WP_001272784.1) or (F515_RS40235 and F515_RS46085)

55. palmitoyl-1-acylglycerol-3-phosphate O-acyltransferase, EC 2.3.1.51
   1-hexadecanoyl-sn-glycerol 3-phosphate + Palmitoyl-CoA (n-C16:0CoA) → Coenzyme A + 1,2-dihexadecanoyl-sn-glycerol 3-phosphate  (cytosol)
   Genes: WP_000965730.1 or F515_RS33580

56. CDP-diacylglycerol synthetase (n-C16:0), EC 2.7.7.41
   CTP + proton + 1,2-dihexadecanoyl-sn-glycerol 3-phosphate → CDP-1,2-dihexadecanoylglycerol + Diphosphate  (cytosol)
   Genes: F515_RS31425 or WP_000922422.1

57. CDP-Diacylglycerol pyrophostatase (n-C16:0), EC 3.6.1.26
   CDP-1,2-dihexadecanoylglycerol + Water → CMP + 2 proton + 1,2-dihexadecanoyl-sn-glycerol 3-phosphate  (cytosol)
   Genes: F515_RS28380 or WP_000750756.1

58. Phosphatidylglycerol synthase (n-C16:0), EC 2.7.8.5
   CDP-1,2-dihexadecanoylglycerol + Glycerol 3-phosphate → CMP + proton + Phosphatidylglycerophosphate (dihexadecanoyl, n-C16:0)  (cytosol)
   Genes: F515_RS43935 or WP_001160192.1

59. phosphatidylglycerol phosphate phosphatase (n-C16:0), EC 3.1.3.27
   Water + Phosphatidylglycerophosphate (dihexadecanoyl, n-C16:0) → Phosphatidylglycerol (dihexadecanoyl, n-C16:0) + hydrogenphosphate  (cytosol)
   Genes: (WP_000154063.1 or F515_RS33000) or (WP_000948651.1 or F515_RS42825)

60. Phosphatidylserine syntase (n-C16:0), EC 2.7.8.8
   CDP-1,2-dihexadecanoylglycerol + L-serine → CMP + proton + phosphatidylserine (dihexadecanoyl, n-C16:0)  (cytosol)
   Genes: F515_RS38170

61. Phosphatidylserine decarboxylase (n-C16:0), EC 4.1.1.65
   proton + phosphatidylserine (dihexadecanoyl, n-C16:0) → Carbon dioxide + phosphatidylethanolamine (dihexadecanoyl, n-C16:0)  (cytosol)
   Genes: F515_RS29835

62. 1-hexadecanoyl-sn-glycerol 3-phosphate O-acyltransferase (n-C16:0), EC 2.3.1.51
   1-hexadecanoyl-sn-glycerol 3-phosphate + Palmitoyl-ACP (n-C16:0ACP) → acyl carrier protein + 1,2-dihexadecanoyl-sn-glycerol 3-phosphate  (cytosol)
   Genes: WP_000965730.1 or F515_RS33580

63. Lysophospholipase L1 (2-acylglycerophosphotidate, n-C16:0), EC 3.1.1.5
   1-hexadecanoyl-sn-glycerol 3-phosphate + Water → Glycerol 3-phosphate + proton + Hexadecanoate (n-C16:0)  (cytosol)
   Genes: F515_RS28740 or WP_000487685.1

64. glycerol-3-phosphate acyltransferase (C16:1), EC 2.3.1.15
   Glycerol 3-phosphate + cis-hexadec-9-enoyl-[acyl-carrier protein] (n-C16:1) → 1-hexadec-9-enoyl-sn-glycerol 3-phosphate + acyl carrier protein  (cytosol)
   Genes: (WP_001272784.1 or F515_RS25835) or (F515_RS40235 and F515_RS46085)

65. 1-hexadec-7-enoyl-sn-glycerol 3-phosphate O-acyltransferase (n-C16:1), EC 2.3.1.51
   1-hexadec-9-enoyl-sn-glycerol 3-phosphate + cis-hexadec-9-enoyl-[acyl-carrier protein] (n-C16:1) → acyl carrier protein + 1,2-dihexadec-9-enoyl-sn-glycerol 3-phosphate  (cytosol)
   Genes: WP_000965730.1 or F515_RS33580

66. CDP-diacylglycerol synthetase (n-C16:1), EC 2.7.7.41
   CTP + proton + 1,2-dihexadec-9-enoyl-sn-glycerol 3-phosphate → CDP-1,2-dihexadec-9-enoylglycerol + Diphosphate  (cytosol)
   Genes: F515_RS31425 or WP_000922422.1

67. CDP-Diacylglycerol pyrophostatase (n-C16:1), EC 3.6.1.26
   CDP-1,2-dihexadec-9-enoylglycerol + Water → CMP + 2 proton + 1,2-dihexadec-9-enoyl-sn-glycerol 3-phosphate  (cytosol)
   Genes: WP_000750756.1 or F515_RS28380

68. Phosphatidylglycerol synthase (n-C16:1), EC 2.7.8.5
   CDP-1,2-dihexadec-9-enoylglycerol + Glycerol 3-phosphate → CMP + proton + Phosphatidylglycerophosphate (dihexadec-9-enoyl, n-C16:1)  (cytosol)
   Genes: WP_001160192.1 or F515_RS43935

69. phosphatidylglycerol phosphate phosphatase (n-C16:1), EC 3.1.3.27
   Water + Phosphatidylglycerophosphate (dihexadec-9-enoyl, n-C16:1) → Phosphatidylglycerol (dihexadec-9-enoyl, n-C16:1) + hydrogenphosphate  (cytosol)
   Genes: (F515_RS33000 or WP_000154063.1) or (F515_RS42825 or WP_000948651.1)

70. Phosphatidylserine syntase (n-C16:1), EC 2.7.8.8
   CDP-1,2-dihexadec-9-enoylglycerol + L-serine → CMP + proton + phosphatidylserine (dihexadec-9-enoyl, n-C16:1)  (cytosol)
   Genes: F515_RS38170

71. Phosphatidylserine decarboxylase (n-C16:1), EC 4.1.1.65
   proton + phosphatidylserine (dihexadec-9-enoyl, n-C16:1) → Carbon dioxide + phosphatidylethanolamine (dihexadec-9enoyl, n-C16:1)  (cytosol)
   Genes: F515_RS29835

72. Lysophospholipase L1 (2-acylglycerophosphotidate, n-C16:1), EC 3.1.1.5
   1-hexadec-9-enoyl-sn-glycerol 3-phosphate + Water → Glycerol 3-phosphate + proton + Hexadecenoate (n-C16:1)  (cytosol)
   Genes: F515_RS28740 or WP_000487685.1

73. glycerol-3-phosphate acyltransferase (C18:0), EC 2.3.1.15
   Glycerol 3-phosphate + Octadecanoyl-ACP (n-C18:0ACP) → 1-octadecanoyl-sn-glycerol 3-phosphate + acyl carrier protein  (cytosol)
   Genes: (F515_RS25835 or WP_001272784.1) or (F515_RS40235 and F515_RS46085)

74. stearoyl-1-acylglycerol-3-phosphate O-acyltransferase, EC 2.3.1.51
   1-octadecanoyl-sn-glycerol 3-phosphate + Stearoyl-CoA (n-C18:0CoA) → Coenzyme A + 1,2-dioctadecanoyl-sn-glycerol 3-phosphate  (cytosol)
   Genes: F515_RS33580 or WP_000965730.1

75. CDP-diacylglycerol synthetase (n-C18:0), EC 2.7.7.41
   CTP + proton + 1,2-dioctadecanoyl-sn-glycerol 3-phosphate → CDP-1,2-dioctadecanoylglycerol + Diphosphate  (cytosol)
   Genes: WP_000922422.1 or F515_RS31425

76. CDP-Diacylglycerol pyrophostatase (n-C18:0), EC 3.6.1.26
   CDP-1,2-dioctadecanoylglycerol + Water → CMP + 2 proton + 1,2-dioctadecanoyl-sn-glycerol 3-phosphate  (cytosol)
   Genes: F515_RS28380 or WP_000750756.1

77. Phosphatidylglycerol synthase (n-C18:0), EC 2.7.8.5
   CDP-1,2-dioctadecanoylglycerol + Glycerol 3-phosphate → CMP + proton + Phosphatidylglycerophosphate (dioctadecanoyl, n-C18:0)  (cytosol)
   Genes: WP_001160192.1 or F515_RS43935

78. phosphatidylglycerol phosphate phosphatase (n-C18:0), EC 3.1.3.27
   Water + Phosphatidylglycerophosphate (dioctadecanoyl, n-C18:0) → Phosphatidylglycerol (dioctadecanoyl, n-C18:0) + hydrogenphosphate  (cytosol)
   Genes: (WP_000154063.1 or F515_RS33000) or (WP_000948651.1 or F515_RS42825)

79. Phosphatidylserine syntase (n-C18:0), EC 2.7.8.8
   CDP-1,2-dioctadecanoylglycerol + L-serine → CMP + proton + phosphatidylserine (dioctadecanoyl, n-C18:0)  (cytosol)
   Genes: F515_RS38170

80. Phosphatidylserine decarboxylase (n-C18:0), EC 4.1.1.65
   proton + phosphatidylserine (dioctadecanoyl, n-C18:0) → Carbon dioxide + phosphatidylethanolamine (dioctadecanoyl, n-C18:0)  (cytosol)
   Genes: F515_RS29835

81. 1-octadecanoyl-sn-glycerol 3-phosphate O-acyltransferase (n-C18:0), EC 2.3.1.51
   1-octadecanoyl-sn-glycerol 3-phosphate + Octadecanoyl-ACP (n-C18:0ACP) → acyl carrier protein + 1,2-dioctadecanoyl-sn-glycerol 3-phosphate  (cytosol)
   Genes: WP_000965730.1 or F515_RS33580

82. Lysophospholipase L1 (2-acylglycerophosphotidate, n-C18:0), EC 3.1.1.5
   1-octadecanoyl-sn-glycerol 3-phosphate + Water → Glycerol 3-phosphate + proton + octadecanoate (n-C18:0)  (cytosol)
   Genes: WP_000487685.1 or F515_RS28740

83. glycerol-3-phosphate acyltransferase (C18:1), EC 2.3.1.15
   Glycerol 3-phosphate + cis-octadec-11-enoyl-[acyl-carrier protein] (n-C18:1) → 1-octadec-11-enoyl-sn-glycerol 3-phosphate + acyl carrier protein  (cytosol)
   Genes: (F515_RS25835 or WP_001272784.1) or (F515_RS46085 and F515_RS40235)

84. 1-octadec-7-enoyl-sn-glycerol 3-phosphate O-acyltransferase (n-C18:1), EC 2.3.1.51
   1-octadec-11-enoyl-sn-glycerol 3-phosphate + cis-octadec-11-enoyl-[acyl-carrier protein] (n-C18:1) → acyl carrier protein + 1,2-dioctadec-11-enoyl-sn-glycerol 3-phosphate  (cytosol)
   Genes: F515_RS33580 or WP_000965730.1

85. CDP-diacylglycerol synthetase (n-C18:1), EC 2.7.7.41
   CTP + proton + 1,2-dioctadec-11-enoyl-sn-glycerol 3-phosphate → CDP-1,2-dioctadec-11-enoylglycerol + Diphosphate  (cytosol)
   Genes: F515_RS31425 or WP_000922422.1

86. CDP-Diacylglycerol pyrophostatase (n-C18:1), EC 3.6.1.26
   CDP-1,2-dioctadec-11-enoylglycerol + Water → CMP + 2 proton + 1,2-dioctadec-11-enoyl-sn-glycerol 3-phosphate  (cytosol)
   Genes: F515_RS28380 or WP_000750756.1

87. Phosphatidylglycerol synthase (n-C18:1), EC 2.7.8.5
   CDP-1,2-dioctadec-11-enoylglycerol + Glycerol 3-phosphate → CMP + proton + Phosphatidylglycerophosphate (dioctadec-11-enoyl, n-C18:1)  (cytosol)
   Genes: WP_001160192.1 or F515_RS43935

88. phosphatidylglycerol phosphate phosphatase (n-C18:1), EC 3.1.3.27
   Water + Phosphatidylglycerophosphate (dioctadec-11-enoyl, n-C18:1) → Phosphatidylglycerol (dioctadec-11-enoyl, n-C18:1) + hydrogenphosphate  (cytosol)
   Genes: (WP_000154063.1 or F515_RS33000) or (WP_000948651.1 or F515_RS42825)

89. Phosphatidylserine syntase (n-C18:1), EC 2.7.8.8
   CDP-1,2-dioctadec-11-enoylglycerol + L-serine → CMP + proton + phosphatidylserine (dioctadec-11-enoyl, n-C18:1)  (cytosol)
   Genes: F515_RS38170

90. Phosphatidylserine decarboxylase (n-C18:1), EC 4.1.1.65
   proton + phosphatidylserine (dioctadec-11-enoyl, n-C18:1) → Carbon dioxide + phosphatidylethanolamine (dioctadec-11-enoyl, n-C18:1)  (cytosol)
   Genes: F515_RS29835

91. Lysophospholipase L1 (2-acylglycerophosphotidate, n-C18:1), EC 3.1.1.5
   1-octadec-11-enoyl-sn-glycerol 3-phosphate + Water → Glycerol 3-phosphate + proton + octadecenoate (n-C18:1)  (cytosol)
   Genes: WP_000487685.1 or F515_RS28740

92. anteisopentadecanoyl-glycerol-3-phosphate O-acyltransferase, EC 2.3.1.15
   fa4coa,Anteiso-C15:0 CoA Anteisopentadecanoyl-CoA + Glycerol 3-phosphate + proton → 1-anteisopentadecanoyl-sn-glycerol 3-phosphate (12-methyl-tetradecanoyl, anteiso-C15) + Coenzyme A  (cytosol)
   Genes: (F515_RS25835 or WP_001272784.1) or (F515_RS40235 and F515_RS46085)

93. anteisopentadecanoyl-1-acylglycerol-3-phosphate O-acyltransferase, EC 2.3.1.51
   1-anteisopentadecanoyl-sn-glycerol 3-phosphate (12-methyl-tetradecanoyl, anteiso-C15) + fa4coa,Anteiso-C15:0 CoA Anteisopentadecanoyl-CoA → Coenzyme A + proton + 1,2-dianteisopentadecanoyl-sn-glycerol 3-phosphate (12-methyl-tetradecanoyl, anteiso-C15)  (cytosol)
   Genes: WP_000965730.1 or F515_RS33580

94. anteisopentadecanoyl-phosphatidate cytidylyltransferase, EC 2.7.7.41
   CTP + proton + 1,2-dianteisopentadecanoyl-sn-glycerol 3-phosphate (12-methyl-tetradecanoyl, anteiso-C15) → CDP-1,2-dianteisopentadecanoylglycerol (12-methyl-tetradecanoyl, anteiso-C15) + Diphosphate  (cytosol)
   Genes: WP_000922422.1 or F515_RS31425

95. anteisopentadecanoyl-CDPdiacylglycerolsn-glycerol-3-phosphate 3-phosphatidyltransferase, EC 2.7.8.5
   CDP-1,2-dianteisopentadecanoylglycerol (12-methyl-tetradecanoyl, anteiso-C15) + Glycerol 3-phosphate → CMP + proton + Phosphatidylglycerophosphate (12-methyl-tetradecanoyl, anteiso-C15)  (cytosol)
   Genes: WP_001160192.1 or F515_RS43935

96. anteisopentadecanoyl-Phosphatidylglycerophosphate phosphohydrolase, EC 3.1.3.27
   Water + Phosphatidylglycerophosphate (12-methyl-tetradecanoyl, anteiso-C15) → Phosphatidylglycerol (12-methyl-tetradecanoyl, anteiso-C15) + hydrogenphosphate  (cytosol)
   Genes: (WP_000154063.1 or F515_RS33000) or (F515_RS42825 or WP_000948651.1)

97. anteisopentadecanoyl-CDPdiacylglycerol-serine O-phosphatidyltransferase, EC 2.7.8.8
   CDP-1,2-dianteisopentadecanoylglycerol (12-methyl-tetradecanoyl, anteiso-C15) + L-serine → CMP + proton + Phosphatidylserine (12-methyl-tetradecanoyl, anteiso-C15)  (cytosol)
   Genes: F515_RS38170

98. anteisopentadecanoyl-phosphatidylserine decarboxylase, EC 4.1.1.65
   proton + Phosphatidylserine (12-methyl-tetradecanoyl, anteiso-C15) → Carbon dioxide + Phosphatidylethanolamine (12-methyl-tetradecanoyl, anteiso-C15)  (cytosol)
   Genes: F515_RS29835

99. anteisoheptadecanoyl-glycerol-3-phosphate O-acyltransferase, EC 2.3.1.15
   fa12coa,Anteiso-C17:0 CoA Anteisoheptadecanoyl-CoA + Glycerol 3-phosphate → 1-anteisoheptadecanoyl-sn-glycerol 3-phosphate (14-methyl-hexadecanoyl, anteiso-C17) + Coenzyme A  (cytosol)
   Genes: (WP_001272784.1 or F515_RS25835) or (F515_RS46085 and F515_RS40235)

100. anteisoheptadecanoyl-1-acylglycerol-3-phosphate O-acyltransferase, EC 2.3.1.51
   1-anteisoheptadecanoyl-sn-glycerol 3-phosphate (14-methyl-hexadecanoyl, anteiso-C17) + fa12coa,Anteiso-C17:0 CoA Anteisoheptadecanoyl-CoA → Coenzyme A + 1,2-dianteisoheptadecanoyl-sn-glycerol 3-phosphate (14-methyl-hexadecanoyl, anteiso-C17)  (cytosol)
   Genes: WP_000965730.1 or F515_RS33580

101. anteisoheptadecanoyl-phosphatidate cytidylyltransferase, EC 2.7.7.41
   CTP + proton + 1,2-dianteisoheptadecanoyl-sn-glycerol 3-phosphate (14-methyl-hexadecanoyl, anteiso-C17) → CDP-1,2-dianteisoheptadecanoylglycerol (14-methyl-hexadecanoyl, anteiso-C17) + Diphosphate  (cytosol)
   Genes: WP_000922422.1 or F515_RS31425

102. anteisoheptadecanoyl-CDPdiacylglycerolsn-glycerol-3-phosphate 3-phosphatidyltransferase, EC 2.7.8.5
   CDP-1,2-dianteisoheptadecanoylglycerol (14-methyl-hexadecanoyl, anteiso-C17) + Glycerol 3-phosphate → CMP + proton + Phosphatidylglycerophosphate (14-methyl-hexadecanoyl, anteiso-C17)  (cytosol)
   Genes: F515_RS43935 or WP_001160192.1

103. anteisoheptadecanoyl-Phosphatidylglycerophosphate phosphohydrolase, EC 3.1.3.27
   Water + Phosphatidylglycerophosphate (14-methyl-hexadecanoyl, anteiso-C17) → Phosphatidylglycerol (14-methyl-hexadecanoyl, anteiso-C17) + hydrogenphosphate  (cytosol)
   Genes: (WP_000154063.1 or F515_RS33000) or (F515_RS42825 or WP_000948651.1)

104. anteisoheptadecanoyl-CDPdiacylglycerol-serine O-phosphatidyltransferase, EC 2.7.8.8
   CDP-1,2-dianteisoheptadecanoylglycerol (14-methyl-hexadecanoyl, anteiso-C17) + L-serine → CMP + proton + Phosphatidylserine (14-methyl-hexadecanoyl, anteiso-C17)  (cytosol)
   Genes: F515_RS38170

105. anteisoheptadecanoyl-phosphatidylserine decarboxylase, EC 4.1.1.65
   proton + Phosphatidylserine (14-methyl-hexadecanoyl, anteiso-C17) → Carbon dioxide + Phosphatidylethanolamine (14-methyl-hexadecanoyl, anteiso-C17)  (cytosol)
   Genes: F515_RS29835

Subsystem: Glycerophospholipid metabolism